One subsystem of Path2Models BMID000000142214, a genome-scale metabolic model of Vibrio cholerae serotype O1 (strain ATCC 39541 / Ogawa 395 / O395): 24 reactions and 28 genes.
The model assigns no subsystems; reactions are grouped by the KEGG pathway of their KEGG reaction, so a group may be only a fragment of its pathway. Arrows are two-way because the pipeline did not curate directions.

1. R03898, EC 4.2.1.35
   H2O + citraconate(2-) ⇌ D-erythro-3-methylmalate(2-)  (intracellular)
   Genes: VC395_2606 or VC395_2607

2. (2R,3S)-3-methylmalate:NAD+ oxidoreductase, EC 1.1.1.85, 1.1.1.n5
   NADH(2-) + CO(2) + 2-oxobutanoate ⇌ D-erythro-3-methylmalate(2-) + NAD(+)  (intracellular)
   Genes: VC395_2605

3. 3-Isopropylmalate:NAD+ oxidoreductase, EC 1.1.1.85
   H(+) + NADH(2-) + (2S)-2-isopropyl-3-oxosuccinate(2-) ⇌ NAD(+) + (2R,3S)-3-isopropylmalate(2-)  (intracellular)
   Genes: VC395_2605 or MetaCyc_GI4W_2134_MONOMER

4. 3-Isopropylmalate hydro-lyase, EC 4.2.1.33
   (2R,3S)-3-isopropylmalate(2-) ⇌ 2-isopropylmaleate(2-) + H2O  (intracellular)
   Genes: VC395_2606 or VC395_2607 or MetaCyc_GI4W_2135_MONOMER or MetaCyc_GI4W_2136_MONOMER

5. 2-Isopropylmalate hydro-lyase, EC 4.2.1.33
   (2S)-2-isopropylmalate(2-) ⇌ 2-isopropylmaleate(2-) + H2O  (intracellular)
   Genes: VC395_2606 or VC395_2607 or MetaCyc_GI4W_2135_MONOMER or MetaCyc_GI4W_2136_MONOMER

6. L-leucine:NAD+ oxidoreductase (deaminating), EC 1.4.1.9
   H(+) + NADH(2-) + NH4(+) + 4-methyl-2-oxopentanoate ⇌ L-leucine zwitterion + H2O + NAD(+)  (intracellular)
   Genes: VC395_0151

7. L-Leucine:2-oxoglutarate aminotransferase, EC 2.6.1.42, 2.6.1.6, 2.6.1.67
   4-methyl-2-oxopentanoate + L-glutamate ⇌ L-leucine zwitterion + 2-oxoglutarate  (intracellular)
   Genes: VC395_0151 or MetaCyc_GI4W_2527_MONOMER

8. L-Valine:2-oxoglutarate aminotransferase, EC 2.6.1.42, 2.6.1.6
   3-methyl-2-oxobutanoate + L-glutamate ⇌ L-valine zwitterion + 2-oxoglutarate  (intracellular)
   Genes: VC395_0151 or VC395_0161 or VC395_2092 or MetaCyc_GI4W_2527_MONOMER

9. L-Isoleucine:2-oxoglutarate aminotransferase, EC 2.6.1.42, 2.6.1.67
   2-oxoglutarate + L-isoleucine zwitterion ⇌ (S)-3-methyl-2-oxovalerate + L-glutamate  (intracellular)
   Genes: VC395_0151 or MetaCyc_GI4W_2527_MONOMER

10. (R)-2,3-Dihydroxy-3-methylpentanoate hydro-lyase, EC 4.2.1.9
   H2O + (S)-3-methyl-2-oxovalerate ⇌ (2R,3R)-2,3-dihydroxy-3-methylpentanoate  (intracellular)
   Genes: VC395_0152 or MetaCyc_GI4W_2528_MONOMER

11. (R)-2,3-Dihydroxy-3-methylpentanoate:NADP+ oxidoreductase (isomerizing), EC 1.1.1.86
   H(+) + (R)-3-hydroxy-3-methyl-2-oxopentanoate + NADPH ⇌ (2R,3R)-2,3-dihydroxy-3-methylpentanoate + NADP(+)  (intracellular)
   Genes: VC395_0205

12. (R)-2,3-Dihydroxy-3-methylbutanoate:NADP+ oxidoreductase (isomerizing), EC 1.1.1.86
   H(+) + 3-hydroxy-3-methyl-2-oxobutanoate + NADPH ⇌ NADP(+) + 2,3-dihydroxy-3-methylbutanoate  (intracellular)
   Genes: VC395_0205

13. 2,3-Dihydroxy-3-methylbutanoate hydro-lyase, EC 4.2.1.9
   2,3-dihydroxy-3-methylbutanoate ⇌ H2O + 3-methyl-2-oxobutanoate  (intracellular)
   Genes: VC395_0152 or MetaCyc_GI4W_2528_MONOMER

14. acetyl-CoA:3-methyl-2-oxobutanoate C-acetyltransferase (thioester-hydrolysing, carboxymethyl-forming), EC 2.3.3.13, 4.1.3.12
   H2O + acetyl-CoA(4-) + 3-methyl-2-oxobutanoate ⇌ H(+) + CoA + (2S)-2-isopropylmalate(2-)  (intracellular)
   Genes: VC395_2604 or MetaCyc_GI4W_2133_MONOMER

15. L-Valine:pyruvate aminotransferase, EC 2.6.1.66
   3-methyl-2-oxobutanoate + L-alanine zwitterion ⇌ L-valine zwitterion + pyruvate  (intracellular)
   Genes: VC395_0161 or VC395_2092 or VC395_0151 or MetaCyc_GI4W_2537_MONOMER

16. pyruvate:2-oxobutanoate acetaldehydetransferase (decarboxylating), EC 2.2.1.6, 4.1.3.18
   H(+) + 2-oxobutanoate + pyruvate ⇌ (S)-2-hydroxy-2-ethyl-3-oxobutanoate + CO(2)  (intracellular)
   Genes: VC395_0149 or VC395_0150 or VC395_1706 or VC395_2596 or VC395_2597 or MetaCyc_GI4W_1282_MONOMER or MetaCyc_GI4W_2126_MONOMER or MetaCyc_GI4W_2127_MONOMER or MetaCyc_GI4W_2525_MONOMER or MetaCyc_GI4W_2526_MONOMER

17. (S)-2-Aceto-2-hydroxybutanoate:NADP+ oxidoreductase (isomerizing), EC 1.1.1.86, 5.4.99.3
   (S)-2-hydroxy-2-ethyl-3-oxobutanoate ⇌ (R)-3-hydroxy-3-methyl-2-oxopentanoate  (intracellular)
   Genes: VC395_0205

18. pyruvate:pyruvate acetaldehydetransferase (decarboxylating), EC 2.2.1.6, 4.1.3.18
   H(+) + 2 pyruvate ⇌ CO(2) + 2-acetyllactate  (intracellular)
   Genes: VC395_0149 or VC395_0150 or VC395_1706 or VC395_2596 or VC395_2597 or MetaCyc_GI4W_1282_MONOMER or MetaCyc_GI4W_2126_MONOMER or MetaCyc_GI4W_2127_MONOMER or MetaCyc_GI4W_2525_MONOMER or MetaCyc_GI4W_2526_MONOMER

19. 2-Acetolactate methylmutase, EC 1.1.1.86, 5.4.99.3
   3-hydroxy-3-methyl-2-oxobutanoate ⇌ 2-acetyllactate  (intracellular)
   Genes: VC395_0205

20. R01652, EC 1.1.1.85
   H(+) + (2S)-2-isopropyl-3-oxosuccinate(2-) ⇌ CO(2) + 4-methyl-2-oxopentanoate  (intracellular)
   Genes: VC395_2605

21. L-Valine:NAD+ oxidoreductase(deaminating), EC 1.4.1.23, 1.4.1.9
   H(+) + NADH(2-) + NH4(+) + 3-methyl-2-oxobutanoate ⇌ L-valine zwitterion + H2O + NAD(+)  (intracellular)
   Genes: VC395_0151 or VC395_0161 or VC395_2092

22. L-Isoleucine:NAD+ oxidoreductase(deaminating), EC 1.4.1.9
   H2O + L-isoleucine zwitterion + NAD(+) ⇌ H(+) + NADH(2-) + NH4(+) + (S)-3-methyl-2-oxovalerate  (intracellular)
   Genes: VC395_0151

23. L-threonine ammonia-lyase (2-oxobutanoate-forming), EC 4.3.1.19
   NH4(+) + 2-oxobutanoate ⇌ L-threonine zwitterion  (intracellular)
   Genes: VC395_0153 or MetaCyc_GI4W_2529_MONOMER

24. (R)-2-Methylmalate hydro-lyase, EC 4.2.1.35
   H2O + citraconate(2-) ⇌ D-citramalate(2-)  (intracellular)
   Genes: VC395_2606 or VC395_2607

Genes: VC395_0153, MetaCyc_GI4W_2529_MONOMER, VC395_0151, VC395_0161, VC395_2092, MetaCyc_GI4W_2527_MONOMER, VC395_2606, VC395_2607, VC395_2605, VC395_0205, MetaCyc_GI4W_2135_MONOMER, MetaCyc_GI4W_2136_MONOMER, MetaCyc_GI4W_2134_MONOMER, VC395_2604, MetaCyc_GI4W_2133_MONOMER, MetaCyc_GI4W_2537_MONOMER, VC395_0152, MetaCyc_GI4W_2528_MONOMER, VC395_0149, VC395_0150, VC395_1706, VC395_2596, VC395_2597, MetaCyc_GI4W_1282_MONOMER, MetaCyc_GI4W_2126_MONOMER, MetaCyc_GI4W_2127_MONOMER, MetaCyc_GI4W_2525_MONOMER, MetaCyc_GI4W_2526_MONOMER

Subsystem: Valine, leucine and isoleucine biosynthesis